Thiamine metabolism in Pseudomonas fluorescens NCIMB 11764
Subsystem of AGORA2 Pseudomonas fluorescens NCIMB 11764, a genome-scale metabolic model of Pseudomonas fluorescens NCIMB 11764, version 2.01. It holds 13 reactions and 18 genes.
Reactions are grouped by the subsystem they have in other AGORA2 strains.

1. 4-amino-5-hydroxymethyl-2-methylpyrimidine synthetase (AHMMPS)
   5-amino-1-(5-phospho-D-ribosyl)imidazole + Water → 4-Amino-5-hydroxymethyl-2-methylpyrimidine + glycolaldehyde + 0.5 O2 + hydrogenphosphate  (cytoplasm)
   Genes: B723_RS07975
   MetaNetX MNXR80464

2. hydroxymethylpyrimidine kinase (ATP) (HMPK1), EC 2.7.1.49
   4-Amino-5-hydroxymethyl-2-methylpyrimidine + ATP → 4-Amino-2-methyl-5-phosphomethylpyrimidine + ADP + proton  (cytoplasm)
   Genes: B723_RS01155
   MetaNetX MNXR2985

3. phosphomethylpyrimidine kinase (PMPK), EC 2.7.4.7
   4-Amino-2-methyl-5-phosphomethylpyrimidine + ATP → 2-Methyl-4-amino-5-hydroxymethylpyrimidine diphosphate + ADP  (cytoplasm)
   Genes: 1221522.3.4867_18.peg
   MetaNetX MNXR69768

4. thiamine-phosphate diphosphorylase (TMPPP), EC 2.5.1.3
   2-Methyl-4-amino-5-hydroxymethylpyrimidine diphosphate + 4-Methyl-5-(2-phosphoethyl)-thiazole + proton → Diphosphate + Thiamin monophosphate  (cytoplasm)
   Genes: B723_RS01160
   MetaNetX MNXR55960

5. thiamine-phosphate kinase (TMPK), EC 2.7.4.16
   ATP + Thiamin monophosphate → ADP + Thiamine diphosphate  (cytoplasm)
   Genes: B723_RS01485

6. Thiamine-phosphate diphosphorylase (TMPPP_1)
   2-Methyl-4-amino-5-hydroxymethylpyrimidine diphosphate + 4-Methyl-5-[2-(phosphonooxy)ethyl]-1,3-thiazole-2-carboxylate + 2 proton ⇌ Carbon dioxide + Diphosphate + Thiamin monophosphate  (cytoplasm)
   Genes: 1221522.3.4868_5.peg

7. 4-amino-2-methyl-5-phosphomethylpyrimidine synthetase (AMPMS2)
   5-amino-1-(5-phospho-D-ribosyl)imidazole + Water + Nicotinamide adenine dinucleotide → 4-Amino-2-methyl-5-phosphomethylpyrimidine + 2 Formate + 3 proton + Nicotinamide adenine dinucleotide - reduced  (cytoplasm)
   MetaNetX MNXR68362

8. 4-amino-2-methyl-5-phosphomethylpyrimidine synthetase (AMPMS3)
   5-amino-1-(5-phospho-D-ribosyl)imidazole + S-Adenosyl-L-methionine → 4-Amino-2-methyl-5-phosphomethylpyrimidine + carbon monoxide + 5-Deoxyadenosine + Formate + 2 proton + L-methionine  (cytoplasm)
   Genes: 1221522.3.5326_16.peg

9. Glycine oxidase (GLYO), EC 1.4.3.19
   Glycine + O2 → Hydrogen peroxide + Iminoglycine  (cytoplasm)
   Genes: 1221522.3.4733.peg
   MetaNetX MNXR94114

10. Thiazole synthase (DXYTST)
   1-deoxy-D-xylulose 5-phosphate + Iminoglycine + Thiocarboxy-[ThiS protein] ⇌ 2-[(2R,5Z)-2-Carboxy-4-methylthiazol-5(2H)-ylidene]ethyl phosphate + 2 Water + proton + [ThiS protein]  (cytoplasm)
   Genes: 1221522.3.5088.peg

11. Glycine oxidase (GLYO1), EC 1.4.3.19, 1.4.3.3
   Glycine + Water + O2 → glyoxylate + Hydrogen peroxide + Ammonium  (cytoplasm)
   Genes: B723_RS00365 or B723_RS25345

12. tRNA uracil 4-sulfurtransferase (THII)
   Adenylyl-[ThiS protein] + S-sulfanylcysteine-[IscS protein] + Nicotinamide adenine dinucleotide phosphate - reduced ⇌ AMP + HS-[IscS protein] + Nicotinamide adenine dinucleotide phosphate + Thiocarboxy-[ThiS protein]  (cytoplasm)
   Genes: 1221522.3.2742_21.peg

13. thiazole phosphate synthesis (THZPSN)
   ATP + L-cysteine + 1-deoxy-D-xylulose 5-phosphate + L-tyrosine → 4-Hydroxy-benzyl alcohol + 4-Methyl-5-(2-phosphoethyl)-thiazole + L-alanine + AMP + Carbon dioxide + Water + proton + Diphosphate  (cytoplasm)
   Genes: B723_RS03015 and unknown gene and (B723_RS29765 or B723_RS12020 or B723_RS27545) and B723_RS04845 and B723_RS03020 and unknown gene
   MetaNetX MNXR69971

Genes: B723_RS07975, 1221522.3.5326_16.peg, 1221522.3.5088.peg, 1221522.3.4733.peg, B723_RS00365, B723_RS25345, B723_RS01155, 1221522.3.4867_18.peg, 1221522.3.2742_21.peg, B723_RS03015, B723_RS29765, B723_RS12020, B723_RS27545, B723_RS04845, B723_RS03020, B723_RS01485, B723_RS01160, 1221522.3.4868_5.peg